Organism: Homo sapiens
Category: Metabolic

## Summary
A triglyceride (TG, triacylglycerol, TAG, or triacylglyceride) is an ester derived from glycerol and three fatty acids. Triglycerides are the main constituents of body fat in humans and other animals, as well as vegetable fat. They are also present in the blood to enable the bidirectional transference of adipose fat and blood glucose from the liver, and are a major component of human skin oils. (Wikipedia) De novo biosynthesis of triglycerides is also known as the phosphatidic acid pathway, and it is mainly associated with the liver and adipose tissue. All membrane-localized enzymes are coloured dark green in the image. First, dihydroxyacetone phosphate (or glycerone phosphate) from glycolysis is used by the cytosolic enzyme glycerol-3-phosphate dehydrogenase [NAD(+)] to synthesize sn-glycerol 3-phosphate. Second, the mitochondrial outer membrane enzyme glycerol-3-phosphate acyltransferase esterifies an acyl-group to the sn-1 position of sn-glycerol 3-phosphate to form 1-acyl-sn-glycerol 3-phosphate (lysophosphatidic acid or LPA). The next three steps are localized to the endoplasmic reticulum membrane. The enzyme 1-acyl-sn-glycerol-3-phosphate acyltransferase converts LPA into phosphatidic acid (1,2-diacyl-sn-glycerol 3-phosphate) by esterifying an acyl-group to the sn-2 position of the glycerol backbone. Next, magnesium-dependent phosphatidate phosphatase catalyzes the conversion of phosphatidic acid into diacylglycerol. Last, the enzyme diacylglycerol O-acyltransferase synthesizes triacylglycerol from diacylglycerol and a fatty acyl-CoA.

## Steps
1. NADH + Dihydroxyacetone phosphate + Hydrogen Ion => NAD + Glycerol 3-phosphate; catalysed by Glycerol-3-phosphate dehydrogenase [NAD(+)], cytoplasmic (GPD1)
2. Isotetracosanoyl-CoA + Glycerol 3-phosphate => Coenzyme A + LPA(i-24:0/0:0); catalysed by Glycerol-3-phosphate acyltransferase 1, mitochondrial (GPAM)
3. LPA(i-24:0/0:0) + Isoeicosanoyl-CoA => Coenzyme A + PA(i-24:0/i-20:0); catalysed by 1-acyl-sn-glycerol-3-phosphate acyltransferase alpha (AGPAT1)
4. Water + PA(i-24:0/i-20:0) => DG(i-24:0/i-20:0/0:0) + Phosphate; catalysed by Phosphatidate phosphatase LPIN1 (LPIN1)
5. Eicosanoyl-CoA + DG(i-24:0/i-20:0/0:0) => Coenzyme A + TG(i-24:0/i-20:0/20:0); catalysed by Diacylglycerol O-acyltransferase 1 (DGAT1)

## Linked pathways
Glycolysis via Dihydroxyacetone phosphate

## Proteins
Glycerol-3-phosphate acyltransferase 1, mitochondrial (GPAM, Q9HCL2); Glycerol-3-phosphate dehydrogenase [NAD(+)], cytoplasmic (GPD1, P21695); 1-acyl-sn-glycerol-3-phosphate acyltransferase alpha (AGPAT1, Q99943); Diacylglycerol O-acyltransferase 1 (DGAT1, O75907); Phosphatidate phosphatase LPIN1 (LPIN1, Q14693)

## Metabolites
Coenzyme A; DG(i-24:0/i-20:0/0:0); Dihydroxyacetone phosphate; Eicosanoyl-CoA; Glycerol 3-phosphate; Hydrogen Ion; Isoeicosanoyl-CoA; Isotetracosanoyl-CoA; LPA(i-24:0/0:0); NAD; NADH; PA(i-24:0/i-20:0); Phosphate; TG(i-24:0/i-20:0/20:0); Water

## References
PMID 18238778, PMID 21873652, PMID 16214399, PMID 8944226, PMID 24549054, PMID 7772607, PMID 14702039, PMID 17974005

Pathway: De Novo Triacylglycerol Biosynthesis TG(i-24:0/i-20:0/20:0) (SMP0043214, PW044118)